De Novo Triacylglycerol Biosynthesis TG(22:1(13Z)/18:0/22:5(4Z,7Z,10Z,13Z,16Z)) (PW157648)

Organism: Bos taurus
Category: Metabolic
Propagated by homology from PW024323

Description
A triglyceride (TG, triacylglycerol, TAG, or triacylglyceride) is an ester derived from glycerol and three fatty acids. Triglycerides are the main constituents of body fat in humans and other animals, as well as vegetable fat. They are also present in the blood to enable the bidirectional transference of adipose fat and blood glucose from the liver, and are a major component of human skin oils. (Wikipedia) De novo biosynthesis of triglycerides is also known as the phosphatidic acid pathway, and it is mainly associated with the liver and adipose tissue. All membrane-localized enzymes are coloured dark green in the image. First, dihydroxyacetone phosphate (or glycerone phosphate) from glycolysis is used by the cytosolic enzyme glycerol-3-phosphate dehydrogenase [NAD(+)] to synthesize sn-glycerol 3-phosphate. Second, the mitochondrial outer membrane enzyme glycerol-3-phosphate acyltransferase esterifies an acyl-group to the sn-1 position of sn-glycerol 3-phosphate to form 1-acyl-sn-glycerol 3-phosphate (lysophosphatidic acid or LPA). The next three steps are localized to the endoplasmic reticulum membrane. The enzyme 1-acyl-sn-glycerol-3-phosphate acyltransferase converts LPA into phosphatidic acid (1,2-diacyl-sn-glycerol 3-phosphate) by esterifying an acyl-group to the sn-2 position of the glycerol backbone. Next, magnesium-dependent phosphatidate phosphatase catalyzes the conversion of phosphatidic acid into diacylglycerol. Last, the enzyme diacylglycerol O-acyltransferase synthesizes triacylglycerol from diacylglycerol and a fatty acyl-CoA.

Reactions among these elements
1. Dihydroxyacetone phosphate + NADH => Glycerol 3-phosphate + NAD; enzyme: Glycerol-3-phosphate dehydrogenase [NAD(+)], cytoplasmic (GPD1)
2. Erucoyl-CoA + Glycerol 3-phosphate => Coenzyme A + LysoPA(22:1(13Z)/0:0); enzyme: Glycerol-3-phosphate acyltransferase (GNPAT)
3. LysoPA(22:1(13Z)/0:0) + Stearoyl-CoA => Coenzyme A + PA(22:1(13Z)/18:0); enzyme: 1-Acyl-sn-glycerol-3-phosphate acyltransferase
4. PA(22:1(13Z)/18:0) + Water => DG(22:1(13Z)/18:0/0:0) + Phosphate; enzyme: Phosphatidate phosphatase
5. DG(22:1(13Z)/18:0/0:0) + Osbondoyl-CoA => TG(22:1(13Z)/18:0/22:5(4Z,7Z,10Z,13Z,16Z)) + Coenzyme A; enzyme: Diacylglycerol O-acyltransferase

Proteins
Glycerol-3-phosphate dehydrogenase [NAD(+)], cytoplasmic (GPD1, Q5EA88)

Metabolites
Coenzyme A; DG(22:1(13Z)/18:0/0:0); Dihydroxyacetone phosphate; Erucoyl-CoA; Glycerol 3-phosphate; Hydrogen Ion; LysoPA(22:1(13Z)/0:0); NAD; NADH; Osbondoyl-CoA; PA(22:1(13Z)/18:0); Phosphate; Stearoyl-CoA; TG(22:1(13Z)/18:0/22:5(4Z,7Z,10Z,13Z,16Z)); Water